One subsystem of Microcystis_aeruginosa_PCC_9701_net_KBase_model (jackmeersman/ComputationalBiologyResearch), a genome-scale metabolic model of Microcystis aeruginosa PCC 9701: 5 reactions and 2 genes.
The model file names no subsystems; reactions are grouped by the subsystem or pathway that their identifiers have in BiGG, VMH, KEGG or MetaCyc, so a group may be only a fragment of its pathway.

1. 5-Hydroxykynurenamine decarboxy-lyase, EC 4.1.1.28
   CO2 + 5-Hydroxykynurenamine <=> H+ + 5-Hydroxykynurenine  (cytosol_0)
   Genes: kb|g.27461.CDS.1182

2. L-Tryptophan decarboxy-lyase, EC 4.1.1.105, 4.1.1.28
   L-Tryptophan + H+ => CO2 + Tryptamine  (cytosol_0)
   Genes: kb|g.27461.CDS.1182

3. rxn03366, EC 1.2.1.-
   H2O + NADP + 5-(2'-Formylethyl)-4,6-dihydroxypicolinate <=> NADPH + 2 H+ + 5-(2'-Carboxyethyl)-4,6-dihydroxypicolinate  (cytosol_0)
   Genes: kb|g.27461.CDS.3571

4. rxn03365, EC 1.2.1.-
   H2O + NAD + 5-(2'-Formylethyl)-4,6-dihydroxypicolinate <=> NADH + 2 H+ + 5-(2'-Carboxyethyl)-4,6-dihydroxypicolinate  (cytosol_0)
   Genes: kb|g.27461.CDS.3571

5. 5-Hydroxy-L-tryptophan decarboxy-lyase, EC 4.1.1.28
   H+ + 5-Hydroxy-L-tryptophan <=> CO2 + Serotonin  (cytosol_0)
   Genes: kb|g.27461.CDS.1182

Subsystem: Tryptophan metabolism